A KEGG organism pathway
Organism: Klebsiella pneumoniae blaNDM-1 (Prokaryotes > Bacteria > Enterobacteria > Klebsiella)
Genes are placed on KEGG's reference pathway by orthology. The organism may not use every step.

## Interactions and regulation (reference wiring, genes placed by orthology)
  C18G peptide activates FH42_01485 [phoQ].
  FH42_01485 [phoQ] activates FH42_08730 [phoP]/FH42_01490 [phoP].
  FH42_08730 [phoP]/FH42_01490 [phoP] induces expression of FH42_24320 [pagP], FH42_15570 [arnB], FH42_15565 [arnC], FH42_15560 [arnA], FH42_15555 [arnD], arnT, FH42_15545 [arnE], FH42_15540 [arnF] and FH42_08325 [pmrD].
  FH42_08325 [pmrD] activates FH42_25065 [basR].
  FH42_25065 [basR] induces expression of FH42_15570 [arnB], FH42_15565 [arnC], FH42_15560 [arnA], FH42_15555 [arnD], arnT, FH42_15545 [arnE], FH42_15540 [arnF] and FH42_25070 [eptA].
  FH42_25060 [basS] activates FH42_25065 [basR].
  FH42_02430 [sapA] binds FH42_02425 [sapB].
  FH42_02335 [sapD] binds FH42_02425 [sapB].
  FH42_02330 [sapF] binds FH42_02340 [sapC].
  FH42_21875 [cutF] activates cpxA.
  cpxA activates FH42_17455 [cpxR].
  FH42_17455 [cpxR] induces expression of amiC/FH42_10010 [amiABC]/FH42_19205 [amiABC], FH42_01405 [ldtA_B_C_E], FH42_21725 [degP], FH42_01100 [dsbA]/FH42_17195 [dsbA], FH42_15075 [PPIA] and FH42_04060 [marA].
  FH42_04060 [marA] induces expression of FH42_16580 [acrA]/FH42_23160 [acrA], FH42_16585 [acrB]/FH42_23155 [acrB]/FH42_23845 [acrB] and FH42_13510 [tolC].
  FH42_16580 [acrA]/FH42_23160 [acrA] binds FH42_16585 [acrB]/FH42_23155 [acrB]/FH42_23845 [acrB].
  The complex of FH42_16580 [acrA]/FH42_23160 [acrA] + FH42_16585 [acrB]/FH42_23155 [acrB]/FH42_23845 [acrB] binds FH42_13510 [tolC].
  FH42_21815 [lpxA] activates KDO2-lipid A.

## Genes
  FH42_01485: sensor protein PhoQ [K07637; EC 2.7.13.3]
  FH42_08730: chemotaxis protein CheY [K07660]
  FH42_01490: transcriptional regulator [K07660]
  FH42_15855: phosphoethanolamine transferase [K12975; EC 2.7.8.42]
  FH42_24320: lipid A palmitoyltransferase [K12973; EC 2.3.1.251]
  FH42_15570: UDP-4-amino-4-deoxy-L-arabinose-oxoglutarate aminotransferase [K07806; EC 2.6.1.87]
  FH42_15565: UDP phosphate 4-deoxy-4-formamido-L-arabinose transferase [K10012; EC 2.4.2.53]
  FH42_15560: UDP-4-amino-4-deoxy-L-arabinose formyltransferase [K10011; EC 2.1.2.13, 1.1.1.305]
  FH42_15555: 4-deoxy-4-formamido-L-arabinose-phospho-UDP deformylase [K13014; EC 3.5.1.-]
  arnT (FH42_15550): 4-amino-4-deoxy-L-arabinose transferase [K07264; EC 2.4.2.43]
  FH42_15545: 4-amino-4-deoxy-L-arabinose-phospho-UDP flippase [K12962]
  FH42_15540: 4-amino-4-deoxy-L-arabinose-phospho-UDP flippase [K12963]
  FH42_08325: histidine kinase [K19238]
  FH42_25060: sensor protein BasS/PmrB [K07643; EC 2.7.13.3]
  FH42_25065: transcriptional regulator [K07771]
  FH42_25070: hydrolase [K03760; EC 2.7.8.43]
  FH42_02430: peptide ABC transporter substrate-binding protein [K19226]
  FH42_02425: peptide ABC transporter permease [K19227]
  FH42_02340: peptide ABC transporter permease [K19228]
  FH42_02335: peptide ABC transporter ATP-binding protein [K19229]
  FH42_02330: peptide ABC transporter ATP-binding protein [K19230]
  FH42_21875: copper homeostasis protein [K06079]
  cpxA (FH42_17450): two-component sensor protein [K07640; EC 2.7.13.3]
  FH42_17455: transcriptional regulator [K07662]
  amiC (FH42_12085): N-acetylmuramoyl-L-alanine amidase [K01448; EC 3.5.1.28]
  FH42_10010: N-acetylmuramoyl-l-alanine amidase I [K01448; EC 3.5.1.28]
  FH42_19205: N-acetylmuramoyl-l-alanine amidase II [K01448; EC 3.5.1.28]
  FH42_01405: peptigoglycan-binding protein LysM [K19236]
  FH42_21725: serine endoprotease [K04771; EC 3.4.21.107]
  FH42_01100: DSBA oxidoreductase [K03673; EC 1.8.4.15]
  FH42_17195: protein disulfide isomerase [K03673; EC 1.8.4.15]
  FH42_15075: peptidylprolyl isomerase [K03767; EC 5.2.1.8]
  FH42_04060: transcriptional regulator [K13632]
  FH42_16580: acriflavine resistance protein E [K03585]
  FH42_23160: multidrug transporter [K03585]
  FH42_16585: multidrug transporter [K18138]
  FH42_23155: multidrug transporter [K18138]
  FH42_23845: multidrug RND transporter [K18138]
  FH42_13510: membrane protein [K12340]
  FH42_21815: UDP-N-acetylglucosamine acyltransferase [K00677; EC 2.3.1.129]

This pathway is Cationic antimicrobial peptide (CAMP) resistance - Klebsiella pneumoniae blaNDM-1.
KEGG pathway kpb01503
Class: Human Diseases > Drug resistance: antimicrobial
